Achromobacter xylosoxidans NJ810_G1325 (cristalzucsd/Achromobacter_xylosoxidans): Threonine and Lysine Metabolism
Organism: Achromobacter xylosoxidans
19 reactions and 23 genes.
The model file names no subsystems; reactions are grouped by the subsystem or pathway that their identifiers have in BiGG, VMH, KEGG or MetaCyc, so a group may be only a fragment of its pathway.

1. Succinyl-diaminopimelate desuccinylase, EC 3.5.1.18
   N-Succinyl-LL-2,6-diaminoheptanedioate + H2O => LL-2,6-Diaminoheptanedioate + Succinate  (cytoplasm)
   Genes: fig|85698.283.peg.3282

2. Diaminopimelate epimerase, EC 5.1.1.7
   LL-2,6-Diaminoheptanedioate <=> Meso-2,6-Diaminoheptanedioate  (cytoplasm)
   Genes: fig|85698.283.peg.228

3. Diaminopimelate decarboxylase, EC 4.1.1.20
   H+ + Meso-2,6-Diaminoheptanedioate => L-Lysine + CO2  (cytoplasm)
   Genes: fig|85698.283.peg.3359 or fig|85698.283.peg.115

4. Lysine decarboxylase, EC 4.1.1.18
   H+ + L-Lysine => 1,5-Diaminopentane + CO2  (cytoplasm)
   Genes: fig|85698.283.peg.708

5. Lysine 2,3-aminomutase, EC 5.4.3.2
   L-Lysine <=> (3S)-3,6-Diaminohexanoate  (cytoplasm)
   Genes: fig|85698.283.peg.2612

6. Homoserine kinase, EC 2.7.1.39
   L-Homoserine + ATP => H+ + ADP + O-Phospho-L-homoserine  (cytoplasm)
   Genes: fig|85698.283.peg.1567

7. Threonine synthase, EC 4.2.3.1
   H2O + O-Phospho-L-homoserine => L-Threonine + Phosphate  (cytoplasm)
   Genes: fig|85698.283.peg.4290

8. Threonine aldolase, EC 4.1.2.5, 4.1.2.48
   L-Threonine => Glycine + Acetaldehyde  (cytoplasm)
   Genes: fig|85698.283.peg.6030 or fig|85698.283.peg.5663 or fig|85698.283.peg.4549

9. Aspartate kinase, EC 2.7.2.4
   L-Aspartate + ATP <=> ADP + 4-Phospho-L-aspartate  (cytoplasm)
   Genes: fig|85698.283.peg.3889

10. Aspartate-semialdehyde dehydrogenase, EC 1.2.1.11
   L-Aspartate 4-semialdehyde + Phosphate + NADP+ <=> H+ + NADPH + 4-Phospho-L-aspartate  (cytoplasm)
   Genes: fig|85698.283.peg.1593

11. Homoserine dehydrogenase (NADPH), EC 1.1.1.3
   L-Homoserine + NADP+ <=> H+ + L-Aspartate 4-semialdehyde + NADPH  (cytoplasm)
   Genes: fig|85698.283.peg.4291 or fig|85698.283.peg.509

12. Dihydrodipicolinate synthase
   L-Aspartate 4-semialdehyde + Pyruvate => H+ + 2 H2O + 2,3-Dihydrodipicolinate  (cytoplasm)
   Genes: fig|85698.283.peg.3949

13. Dihydrodipicolinate reductase (NADPH), EC 1.3.1.26
   H+ + NADPH + 2,3-Dihydrodipicolinate => NADP+ + 2,3,4,5-Tetrahydrodipicolinate  (cytoplasm)
   Genes: fig|85698.283.peg.4844

14. Tetrahydrodipicolinate succinylase, EC 2.3.1.117
   H2O + 2,3,4,5-Tetrahydrodipicolinate + Succinyl-CoA => N-Succinyl-2-L-amino-6-oxoheptanedioate + CoA  (cytoplasm)
   Genes: fig|85698.283.peg.5659 or fig|85698.283.peg.3281

15. Succinyldiaminopimelate transaminase, EC 2.6.1.17
   2-Oxoglutarate + N-Succinyl-LL-2,6-diaminoheptanedioate <=> L-Glutamate + N-Succinyl-2-L-amino-6-oxoheptanedioate  (cytoplasm)
   Genes: fig|85698.283.peg.3280

16. L-allo-Threonine Aldolase
   L-Allo-threonine => Glycine + Acetaldehyde  (cytoplasm)
   Genes: fig|85698.283.peg.5390 or fig|85698.283.peg.4549

17. L-allo-threonine dehydrogenase, EC 1.1.1.381
   NADP+ + L-Allo-threonine <=> H+ + L-2-Amino-3-oxobutanoate + NADPH  (cytoplasm)
   Genes: fig|85698.283.peg.5661

18. L-2-amino-3-oxobutanoate decarboxylation (spontaneous), EC 1.1.1.381
   H+ + L-2-Amino-3-oxobutanoate => Aminoacetone + CO2  (cytoplasm)
   Genes: none (spontaneous)

19. Aminopropanol dehydrogenase reversible, EC 2.3.1.37, 1.1.1.75
   H+ + Aminoacetone + NADH <=> NAD+ + 1-Aminopropan-2-ol  (cytoplasm)
   Genes: fig|85698.283.peg.3752